One subsystem of Skeletal Muscle ['T3(81437)'] (ACabbia/tissueModels-distance), a genome-scale metabolic model of an organism or community that the file does not name: 11 reactions and 7 genes.
The model file names no subsystems; reactions are grouped by the subsystem or pathway that their identifiers have in BiGG, VMH, KEGG or MetaCyc, so a group may be only a fragment of its pathway.

1. stearoyl-CoA desaturase (n-C18:0CoA -> n-C18:1CoA)
   proton + NADH(2-) + dioxygen + stearoyl-CoA(4-) → 2 water + NAD(1-) + oleoyl-CoA(4-)  (cytoplasm)
   Genes: HGNC:10571

2. fatty acyl-CoA desaturase (n-C18:1CoA -> n-C18:2CoA)
   proton + NADH(2-) + dioxygen + oleoyl-CoA(4-) → 2 water + linoelaidyl coenzyme A + NAD(1-)  (cytoplasm)
   Genes: HGNC:3575

3. stearoyl-CoA desaturase (n-C18:0CoA -> n-C18:1CoA)
   proton + NADH(2-) + dioxygen + stearoyl-CoA(4-) → 2 water + NAD(1-) + (11E)-octadecenoyl-CoA(4-)  (cytoplasm)
   Genes: HGNC:10571

4. stearoyl-CoA desaturase (n-C18:0CoA -> n-C18:1CoA)
   proton + NADH(2-) + dioxygen + stearoyl-CoA(4-) → 2 water + NAD(1-) + trans-2-octadecenoyl-CoA  (cytoplasm)
   Genes: HGNC:10571

5. fatty-acyl-CoA elongation (n-C20:4CoA)
   arachidonoyl-CoA(4-) + 5 proton + malonyl-CoA(5-) + 4 NADPH(4-) + dioxygen → (7Z,10Z,13Z,16Z)-docosatetraenoyl-CoA(4-) + carbon dioxide + coenzyme A(4-) + 3 water + 4 NADP(3-)  (cytoplasm)
   Genes: HGNC:14415 or HGNC:14416 or HGNC:15829 or HGNC:21308

6. fatty acyl-CoA synthase (n-C8:0CoA), lumped reaction, EC 2.3.1.86
   acetyl-CoA(4-) + 9 proton + 3 malonyl-CoA(5-) + 6 NADPH(4-) → 3 carbon dioxide + 3 coenzyme A(4-) + 3 water + 6 NADP(3-) + octanoyl-CoA(4-)  (cytoplasm)
   Genes: HGNC:3594

7. fatty acyl-CoA synthase (n-C10:0CoA), EC 2.3.1.86
   3 proton + malonyl-CoA(5-) + 2 NADPH(4-) + octanoyl-CoA(4-) → carbon dioxide + coenzyme A(4-) + decanoyl-CoA(4-) + water + 2 NADP(3-)  (cytoplasm)
   Genes: (HGNC:14416 and HGNC:15829 and HGNC:21308 and HGNC:3594) or HGNC:3594

8. fatty-acyl-CoA synthase (n-C12:0CoA), EC 2.3.1.86
   decanoyl-CoA(4-) + 3 proton + malonyl-CoA(5-) + 2 NADPH(4-) → carbon dioxide + coenzyme A(4-) + lauroyl-CoA(4-) + water + 2 NADP(3-)  (cytoplasm)
   Genes: (HGNC:14416 and HGNC:15829 and HGNC:21308 and HGNC:3594) or HGNC:3594

9. fatty-acyl-CoA synthase (n-C14:0CoA), EC 2.3.1.86
   lauroyl-CoA(4-) + 3 proton + malonyl-CoA(5-) + 2 NADPH(4-) → carbon dioxide + coenzyme A(4-) + water + 2 NADP(3-) + myristoyl-CoA(4-)  (cytoplasm)
   Genes: (HGNC:14416 and HGNC:15829 and HGNC:21308 and HGNC:3594) or HGNC:3594

10. fatty-acyl-CoA synthase (n-C16:0CoA), EC 2.3.1.86
   3 proton + malonyl-CoA(5-) + 2 NADPH(4-) + myristoyl-CoA(4-) → carbon dioxide + coenzyme A(4-) + water + 2 NADP(3-) + palmitoyl-CoA(4-)  (cytoplasm)
   Genes: (HGNC:14416 and HGNC:15829 and HGNC:21308 and HGNC:3594) or HGNC:3594

11. palmitoyl-CoA desaturase (n-C16:0CoA -> n-C16:1CoA)
   proton + NADH(2-) + dioxygen + palmitoyl-CoA(4-) → 2 water + (E)-hexadec-2-enoyl-CoA(4-) + NAD(1-)  (cytoplasm)
   Genes: HGNC:10571

Genes: HGNC:10571, HGNC:3575, HGNC:14415, HGNC:14416, HGNC:15829, HGNC:21308, HGNC:3594

Subsystem: Fatty acid elongation